Drug metabolism in Escherichia coli 2867750 (part 2 of 2)
Subsystem of AGORA2 Escherichia coli 2867750, a genome-scale metabolic model of Escherichia coli 2867750, version 2.01. It holds 185 reactions and 4 genes.

95. M2 Glucuronide beta-glucuronidase (GMFL_MII_GLC_GLCAASE)
   M2 Glucuronide + Water → D-glucuronate + Gemfibrozil M2 (Benzyl Alcohol Metabolite) + proton  (cytosol)
   Genes: 1116031.3.1874_56.peg

96. M1 Glucuronide beta-glucuronidase (GMFL_MI_GLC_GLCAASE)
   M1 Glucuronide + Water → D-glucuronate + Gemfibrozil M1 (4-Ring Hydroxylated Metabolite) + proton  (cytosol)
   Genes: 1116031.3.1874_56.peg

97. glucuronide-thiomethyl-acetaminophen conjugate beta-glucuronidase (GTACMP_GLCAASE)
   glucuronide-thiomethyl-acetaminophen conjugate + Water → D-glucuronate + thiomethyl-conjugate-acetaminophen  (cytosol)
   Genes: 1116031.3.1874_56.peg

98. H+/K+ Gastric/Non-Gastric P-ATPase And ABC ATPase, periplasmatic (HKtpp), EC 3.6.3.10, 3.6.3.12
   ATP [cytosol] + Water [cytosol] + potassium [periplasm] → ADP [cytosol] + proton [periplasm] + potassium [cytosol] + hydrogenphosphate [cytosol]

99. Hesperetin 3 7-Diglucuronide beta-glucuronidase (HST_37_DIGLC_GLCAASE)
   Water + Hesperetin 3,7-Diglucuronide → D-glucuronate + Hesperetin 7-O-Glucuronide (Aglycone Of Hesperidin)  (cytosol)
   Genes: 1116031.3.1874_56.peg

100. Hesperetin 7-O-Glucuronide (Aglycone Of Hesperidin) beta-glucuronidase (HST_7_GLC_GLCAASE)
   Water + Hesperetin 7-O-Glucuronide (Aglycone Of Hesperidin) → D-glucuronate + Hesperetin  (cytosol)
   Genes: 1116031.3.1874_56.peg

101. Hesperetin 3 7-Diglucuronide beta-glucuronidase (HST_37_DIGLC_GLCAASE2)
   Water + Hesperetin 3,7-Diglucuronide → D-glucuronate + Hesperetin 3-O-Glucuronide (Aglycone Of Hesperidin)  (cytosol)
   Genes: 1116031.3.1874_56.peg

102. Hesperetin 3-O-Glucuronide (Aglycone Of Hesperidin) beta-glucuronidase (HST_3_GLC_GLCAASE)
   Water + Hesperetin 3-O-Glucuronide (Aglycone Of Hesperidin) → D-glucuronate + Hesperetin  (cytosol)
   Genes: 1116031.3.1874_56.peg

103. Hesperetin 3-O-Glucuronide 7-Sulfate beta-glucuronidase (HST_3GLC_7S_GLCAASE)
   Water + Hesperetin 3-O-Glucuronide 7-Sulfate → D-glucuronate + proton + Hesperetin 7-O-Sulfate  (cytosol)
   Genes: 1116031.3.1874_56.peg

104. Hesperetin 7-O-Glucuronide 3-Sulfate beta-glucuronidase (HST_7GLC_3S_GLCAASE)
   Water + Hesperetin 7-O-Glucuronide 3-Sulfate → D-glucuronate + proton + Hesperetin 3-O-Sulfate  (cytosol)
   Genes: 1116031.3.1874_56.peg

105. ibuprofen acyl glucuronide beta-glucuronidase (IBUPGLUC_GLCAASE)
   Water + ibuprofen acyl glucuronide → D-glucuronate + proton + ibuprofen-S  (cytosol)
   Genes: 1116031.3.1874_56.peg

106. Indomethacin Glucuronide beta-glucuronidase (IMN_GLC_GLCAASE)
   Water + Indomethacin Glucuronide → D-glucuronate + proton + Indomethacin  (cytosol)
   Genes: 1116031.3.1874_56.peg

107. Indanyl Glucuronide M1 beta-glucuronidase (INV_M1_GLCAASE)
   Water + Indanyl Glucuronide M1 → D-glucuronate + proton + Indinavir  (cytosol)
   Genes: 1116031.3.1874_56.peg

108. 5-aminosalicylic acid acetylation (ISNZDAc)
   Acetyl-CoA + Isoniazid ⇌ N-Acetylisoniazid + Coenzyme A  (cytosol)
   Genes: 1116031.3.1665_48.peg

109. Isosorbide 5-Mononitrate 2-Beta-D-Glucuronide beta-glucuronidase (ISOSORBIDE_5MN_GLC_GLCAASE)
   Water + Isosorbide 5-Mononitrate 2-Beta-D-Glucuronide → D-glucuronate + Isosorbide 5-Mononitrate  (cytosol)
   Genes: 1116031.3.1874_56.peg

110. Ketoprofen Glucuronide beta-glucuronidase (KPROFEN_GLC_GLCAASE)
   Water + Ketoprofen Glucuronide → D-glucuronate + proton + Ketoprofen (2-(3-Benzoylphenyl)Propionic Acid)  (cytosol)
   Genes: 1116031.3.1874_56.peg

111. Losartan-N1-glucuronide beta-glucuronidase (LSTN1GLUC_GLCAASE)
   Water + Losartan-N1-glucuronide → D-glucuronate + proton + Losartan  (cytosol)
   Genes: 1116031.3.1874_56.peg

112. Losartan-M4 (glucuronide derivative) beta-glucuronidase (LSTNM4_GLCAASE)
   Water + Losartan-M4 (glucuronide derivative) → D-glucuronate + proton + Losartan-E3174/ losartan-M6  (cytosol)
   Genes: 1116031.3.1874_56.peg

113. Losartan-N2-glucuronide / Losartan-M7 beta-glucuronidase (LSTNM7_GLCAASE)
   Water + Losartan-N2-glucuronide / Losartan-M7 → D-glucuronate + proton + Losartan  (cytosol)
   Genes: 1116031.3.1874_56.peg

114. Midazolam-glucuronide beta-glucuronidase (MDZGLC_GLCAASE)
   Water + Midazolam-Glucuronide → D-glucuronate + proton + Midazolam  (cytosol)
   Genes: 1116031.3.1874_56.peg

115. Midazolam Glucuronide beta-glucuronidase (MDZ_GLC_GLCAASE)
   Water + Midazolam Glucuronide → D-glucuronate + Midazolam  (cytosol)
   Genes: 1116031.3.1874_56.peg

116. Misonidazole Glucuronide beta-glucuronidase (MISO_GLC_GLCAASE)
   Water + Misonidazole Glucuronide → D-glucuronate + Misonidazole  (cytosol)
   Genes: 1116031.3.1874_56.peg

117. Morphine 3-Glucuronide beta-glucuronidase (MRPHN_3GLC_GLCAASE)
   Water + Morphine 3-Glucuronide → D-glucuronate + proton + Morphine  (cytosol)
   Genes: 1116031.3.1874_56.peg

118. Morphine 6-Glucuronide beta-glucuronidase (MRPHN_6GLC_GLCAASE)
   Water + Morphine 6-Glucuronide → D-glucuronate + proton + Morphine  (cytosol)
   Genes: 1116031.3.1874_56.peg

119. Metronidazole Beta-D-Glucuronide beta-glucuronidase (MTZ_GLC_GLCAASE)
   Water + Metronidazole Beta-D-Glucuronide → D-glucuronate + Metronidazole  (cytosol)
   Genes: 1116031.3.1874_56.peg

120. Nisoldipine (M5) Glucuronide beta-glucuronidase (NSLDP_M5_GLC_GLCAASE)
   Water + Nisoldipine (M5) Glucuronide → D-glucuronate + proton + Nisoldipine (M5)  (cytosol)
   Genes: 1116031.3.1874_56.peg

121. Norverapamil Glucuronide beta-glucuronidase (NVERP_GLC_GLCAASE)
   Water + proton + Norverapamil Glucuronide → D-glucuronate + Norverapamil  (cytosol)
   Genes: 1116031.3.1874_56.peg

122. beta-glucuronidase reaction product export Norverapamil, periplasmatic (NVERPtepp)
   Norverapamil [cytosol] → Norverapamil [periplasm]

123. Nitrazepam Microbiota nitroreduction, periplasmatic (NZP_NRepp)
   3 proton [periplasm] + 3 Nicotinamide adenine dinucleotide phosphate - reduced [cytosol] + Nitrazepam, Benzalin, Neozepam [periplasm] ⇌ 7-Amino Nitrozepam [periplasm] + 2 Water [periplasm] + 3 Nicotinamide adenine dinucleotide phosphate [cytosol]

124. N-Hydroxylated Phenacetin Glucuronide beta-glucuronidase (N_OH_PHTN_GLC_GLCAASE)
   N-Hydroxylated Phenacetin Glucuronide + Water → N-Hydroxylated Phenacetin + D-glucuronate  (cytosol)
   Genes: 1116031.3.1874_56.peg

125. O-Desmethylepigalantamine Glucuronide beta-glucuronidase (ODSM_EGLTMN_GLC_GLCAASE)
   Water + O-Desmethylepigalantamine Glucuronide → D-glucuronate + O-Desmethylepigalantamine  (cytosol)
   Genes: 1116031.3.1874_56.peg

126. O-Desmethylgalantamine Glucuronide beta-glucuronidase (ODSM_GLTMN_GLC_GLCAASE)
   Water + O-Desmethylgalantamine Glucuronide → D-glucuronate + O-Desmethylgalantamine  (cytosol)
   Genes: 1116031.3.1874_56.peg

127. Etravarine Monohydroxylated Glucuronide (M7) beta-glucuronidase (OH_ETR_GLC_GLCAASE)
   Water + Etravarine Monohydroxylated Glucuronide (M7) → D-glucuronate + proton + Etravarine Monohydroxylated (M1, M2, M3)  (cytosol)
   Genes: 1116031.3.1874_56.peg

128. Phenobarbital O-Glucuronide beta-glucuronidase (OH_PBL_GLC_GLCAASE)
   Water + Phenobarbital O-Glucuronide → D-glucuronate + P-Hydroxyphenobarbital  (cytosol)
   Genes: 1116031.3.1874_56.peg

129. 3-(3-Hydroxyphenyl)Propionate Glucuronide beta-glucuronidase (PHPPA_GLC_GLCAASE)
   Water + 3-(3-Hydroxyphenyl)Propionate Glucuronide → D-glucuronate + p-hydroxyphenylpropionic acid  (cytosol)
   Genes: 1116031.3.1874_56.peg

130. Phenacetin Glucuronide beta-glucuronidase (PHTN_GLC_GLCAASE)
   Water + Phenacetin Glucuronide → N-Hydroxylated Phenacetin + D-glucuronate  (cytosol)
   Genes: 1116031.3.1874_56.peg

131. Probenecid Acyl Beta-D-Glucuronide beta-glucuronidase (PROB_GLC_GLCAASE)
   Water + Probenecid Acyl Beta-D-Glucuronide → D-glucuronate + proton + Probenecid  (cytosol)
   Genes: 1116031.3.1874_56.peg

132. Prontosil Glucuronide beta-glucuronidase (PRONT_GLC_GLCAASE)
   Water + Prontosil Glucuronide → D-glucuronate + Prontosil  (cytosol)
   Genes: 1116031.3.1874_56.peg

133. Propranolol Glucuronide beta-glucuronidase (PROPL_GLC_GLCAASE)
   Water + Propranolol Glucuronide → D-glucuronate + Propranolol  (cytosol)
   Genes: 1116031.3.1874_56.peg

134. Paroxetine Mii Glucuronide beta-glucuronidase (PRX_MII_GLC_GLCAASE)
   Water + Paroxetine Mii Glucuronide → D-glucuronate + proton + Paroxetine Mii  (cytosol)
   Genes: 1116031.3.1874_56.peg

135. Paroxetine Mi Glucuronide beta-glucuronidase (PRX_MI_GLC_GLCAASE)
   Water + Paroxetine Mi Glucuronide → D-glucuronate + proton + Paroxetine Mi  (cytosol)
   Genes: 1116031.3.1874_56.peg

136. pitavastatin-glucuronide beta-glucuronidase (PTVSTGLUC_GLCAASE)
   2 Water + pitavastatin-glucuronide → 2 D-glucuronate + 2 proton + pitavastatin  (cytosol)
   Genes: 1116031.3.1874_56.peg

137. pravastatin glucuronide beta-glucuronidase (PVSGLUC_GLCAASE)
   Water + pravastatin glucuronide → D-glucuronate + pravastatin  (cytosol)
   Genes: 1116031.3.1874_56.peg

138. Lactam N-Glucuronide Of R406 beta-glucuronidase (R406_GLC_GLCAASE)
   Water + Lactam N-Glucuronide Of R406 → D-glucuronate + proton + R406  (cytosol)
   Genes: 1116031.3.1874_56.peg

139. Glucuronide R529 beta-glucuronidase (R529_GLC_GLCAASE)
   Water + Glucuronide R529 → D-glucuronate + proton + R529  (cytosol)
   Genes: 1116031.3.1874_56.peg

140. Regorafenib-glucuronide beta-glucuronidase (REGFNB_GLC_GLCAASE)
   Water + regorafenib-N-ß-glucuronide → D-glucuronate + proton + Regorafenib  (cytosol)
   Genes: 1116031.3.1874_56.peg

141. Repaglinide Acyl-Beta-D-Glucuronide beta-glucuronidase (REP_GLC_GLCAASE)
   Water + Repaglinide Acyl-Beta-D-Glucuronide → D-glucuronate + proton + Repaglinide  (cytosol)
   Genes: 1116031.3.1874_56.peg

142. SKF 104557 Carbamyl Glucuronide beta-glucuronidase (RPN_104557_CB_GLC_GLCAASE)
   Water + SKF 104557 Carbamyl Glucuronide → Carbon dioxide + D-glucuronate + proton + SKF 104557 (N-Despropyl Ropinirole)  (cytosol)
   Genes: 1116031.3.1874_56.peg

143. SKF 96990 Glucuronide beta-glucuronidase (RPN_96990_GLC_GLCAASE)
   Water + SKF 96990 Glucuronide → D-glucuronate + SKF 96990  (cytosol)
   Genes: 1116031.3.1874_56.peg

144. SKF 89124 Glucuronide beta-glucuronidase (RPN_OH_GLC_GLCAASE)
   Water + SKF 89124 Glucuronide → D-glucuronate + Hydroxy Ropinirole  (cytosol)
   Genes: 1116031.3.1874_56.peg

145. rosuvastatin-glucuronide beta-glucuronidase (RSVGLUC_GLCAASE)
   2 Water + rosuvastatin-glucuronide → 2 D-glucuronate + 2 proton + rosuvastatin  (cytosol)
   Genes: 1116031.3.1874_56.peg

146. R-6-Hydroxywarfarin Glucuronate beta-glucuronidase (R_6OH_WARF_GLC_GLCAASE)
   R-6-Hydroxywarfarin Glucuronate + Water → R-6-Hydroxywarfarin + D-glucuronate + 2 proton  (cytosol)
   Genes: 1116031.3.1874_56.peg

147. R-7-Hydroxy Warfarin Glucuronate beta-glucuronidase (R_7OH_WARF_GLC_GLCAASE)
   R-7-Hydroxy Warfarin Glucuronate + Water → R-7-Hydroxywarfarin + D-glucuronate + 2 proton  (cytosol)
   Genes: 1116031.3.1874_56.peg

148. R-8-Hydroxywarfarin Glucuronate beta-glucuronidase (R_8OH_WARF_GLC_GLCAASE)
   R-8-Hydroxywarfarin Glucuronate + Water → R-8-Hydroxywarfarin + D-glucuronate + 2 proton  (cytosol)
   Genes: 1116031.3.1874_56.peg

149. SCH 488128 beta-glucuronidase (SCH_488128_GLCAASE)
   Water + SCH 488128 → Ezetimibe + D-glucuronate  (cytosol)
   Genes: 1116031.3.1874_56.peg

150. SCH 57871 Glucuronide beta-glucuronidase (SCH_57871_GLC_GLCAASE)
   Water + SCH 57871 Glucuronide → D-glucuronate + SCH 57871  (cytosol)
   Genes: 1116031.3.1874_56.peg

151. Selenate reductase (2-demethylmenaquinone), periplasmatic (SELRdmqpp)
   2-Demethylmenaquinol 8 [cytosol] + selenate [periplasm] → 2-Demethylmenaquinone 8 [cytosol] + Water [periplasm] + selenite [periplasm]

152. Selenate reductase (Menaquinol), periplasmatic (SELRmqpp)
   Menaquinol 8 [cytosol] + selenate [periplasm] → Water [periplasm] + Menaquinone 8 [cytosol] + selenite [periplasm]

153. Nw 1689 Acyl Glucuronide beta-glucuronidase (SFND_1689_GLC_GLCAASE)
   Water + Nw 1689 Acyl Glucuronide → D-glucuronate + proton + Nw 1689 (N-Dealkylated Safinamide)  (cytosol)
   Genes: 1116031.3.1874_56.peg

154. Sulfathiazole Glucuronide beta-glucuronidase (SFTZ_GLC_GLCAASE)
   Water + Sulfathiazole Glucuronide → D-glucuronate + Sulfathiazole  (cytosol)
   Genes: 1116031.3.1874_56.peg

155. simvastatin-acyl-glucuronide beta-glucuronidase (SIMVGLUC_GLCAASE)
   Water + simvastatin-acyl-glucuronide → D-glucuronate + proton + simvastatin dihydroxy acid form  (cytosol)
   Genes: 1116031.3.1874_56.peg

156. 2-Sulfamoylacetylphenol Glucuronide beta-glucuronidase (SMAP_GLC_GLCAASE)
   Water + 2-Sulfamoylacetylphenol Glucuronide → D-glucuronate + proton + 2-Sulfamoylacetylphenol  (cytosol)
   Genes: 1116031.3.1874_56.peg

157. SN38 glucuronide beta-glucuronidase (SN38G_GLCAASE)
   Water + SN38 glucuronide → D-glucuronate + proton + SN-38  (cytosol)
   Genes: 1116031.3.1874_56.peg

158. Sulfinpyrazone Glucuronide beta-glucuronidase (SPZ_GLC_GLCAASE)
   Water + Sulfinpyrazone Glucuronide → D-glucuronate + Sulfinpyrazone  (cytosol)
   Genes: 1116031.3.1874_56.peg

159. Sulfinpyrazone Sulfone Glucuronide beta-glucuronidase (SPZ_SFN_GLC_GLCAASE)
   Water + Sulfinpyrazone Sulfone Glucuronide → D-glucuronate + Sulfinpyrazone Sulfone  (cytosol)
   Genes: 1116031.3.1874_56.peg

160. Sitagliptin M3 (Ether Glucuronide Conjugate Of A Hydroxylated Derivative) beta-glucuronidase (STG_M3_GLCAASE)
   Water + Sitagliptin M3 (Ether Glucuronide Conjugate Of A Hydroxylated Derivative) → D-glucuronate + Sitagliptin  (cytosol)
   Genes: 1116031.3.1874_56.peg

161. Sitagliptin M4 (N-Carbomyl Glucuronide Conjugate) beta-glucuronidase (STG_M4_GLCAASE)
   Water + proton + Sitagliptin M4 (N-Carbomyl Glucuronide Conjugate) → Carbon dioxide + D-glucuronate + Sitagliptin  (cytosol)
   Genes: 1116031.3.1874_56.peg

162. S-4-Hydroxywarfarin Glucuronate beta-glucuronidase (S_4OH_WARF_GLC_GLCAASE)
   S-4-Hydroxywarfarin Glucuronate + Water → S-4-Hydroxywarfarin + D-glucuronate + 2 proton  (cytosol)
   Genes: 1116031.3.1874_56.peg

163. S-6-Hydroxywarfarin Glucuronate beta-glucuronidase (S_6OH_WARF_GLC_GLCAASE)
   S-6-Hydroxywarfarin Glucuronate + Water → S-6-Hydroxywarfarin + D-glucuronate + 2 proton  (cytosol)
   Genes: 1116031.3.1874_56.peg

164. N-(2-Methyl-3-Chlorophenyl)-Anthranilic Acid beta-glucuronidase (TAT_GLCAASE)
   Water + N-(2-Methyl-3-Chlorophenyl)-Anthranilic Acid → D-glucuronate + proton + Tolfenamic Acid  (cytosol)
   Genes: 1116031.3.1874_56.peg

165. Troglitazone Glucuronide beta-glucuronidase (TGZ_GLC_GLCAASE)
   Water + Troglitazone Glucuronide → D-glucuronate + Troglitazone  (cytosol)
   Genes: 1116031.3.1874_56.peg

166. NAD(P) transhydrogenase, periplasmatic (THD2pp), EC 1.6.1.1
   2 proton [periplasm] + Nicotinamide adenine dinucleotide - reduced [cytosol] + Nicotinamide adenine dinucleotide phosphate [cytosol] → 2 proton [cytosol] + Nicotinamide adenine dinucleotide [cytosol] + Nicotinamide adenine dinucleotide phosphate - reduced [cytosol]

167. N-(2-Hydroxymethyl-3-Chlorophenyl)-Anthranilic Acid beta-glucuronidase (TLF_A_M1_GLCAASE)
   Water + N-(2-Hydroxymethyl-3-Chlorophenyl)-Anthranilic Acid → D-glucuronate + proton + Tolfenamic Acid 2  (cytosol)
   Genes: 1116031.3.1874_56.peg

168. N-(2-Hydroxymethyl-3-Chloro-4-Hydroxyphenyl)-Anthranilic Acid beta-glucuronidase (TLF_A_M2_GLCAASE)
   Water + N-(2-Hydroxymethyl-3-Chloro-4-Hydroxyphenyl)-Anthranilic Acid → D-glucuronate + proton + Tolfenamic Acid 2A  (cytosol)
   Genes: 1116031.3.1874_56.peg

169. N-(2-Formyl-3-Chlorophenyl) Anthranilic Acid beta-glucuronidase (TLF_A_M3_GLCAASE)
   Water + N-(2-Formyl-3-Chlorophenyl) Anthranilic Acid → D-glucuronate + proton + Tolfenamic Acid 3  (cytosol)
   Genes: 1116031.3.1874_56.peg

170. Tolfenamic Acid M4A beta-glucuronidase (TLF_A_M4A_GLCAASE)
   Water + Tolfenamic Acid M4A → D-glucuronate + proton + Tolfenamic Acid 1A  (cytosol)
   Genes: 1116031.3.1874_56.peg

171. N-(2-Methyl-3- Chloro-4-Hydroxyphenyl)-Anthranilic Acid beta-glucuronidase (TLF_A_M4_GLCAASE)
   Water + N-(2-Methyl-3- Chloro-4-Hydroxyphenyl)-Anthranilic Acid → D-glucuronate + proton + Tolfenamic Acid 1A  (cytosol)
   Genes: 1116031.3.1874_56.peg

172. Tolfenamic Acid M5A beta-glucuronidase (TLF_A_M5A_GLCAASE)
   Water + Tolfenamic Acid M5A → D-glucuronate + Tolfenamic Acid 1B  (cytosol)
   Genes: 1116031.3.1874_56.peg

173. Tolfenamic Acid M5B beta-glucuronidase (TLF_A_M5B_GLCAASE)
   Water + Tolfenamic Acid M5B → D-glucuronate + N-(2-Methyl-3-Chloro-5-Hydroxyphenyl)-Anthranilic Acid  (cytosol)
   Genes: 1116031.3.1874_56.peg

174. N-(2-Methyl-3-Chloro-5-Hydroxyphenyl)-Anthranilic Acid beta-glucuronidase (TLF_A_M5_GLCAASE)
   Water + N-(2-Methyl-3-Chloro-5-Hydroxyphenyl)-Anthranilic Acid → D-glucuronate + proton + Tolfenamic Acid 1B  (cytosol)
   Genes: 1116031.3.1874_56.peg

175. N-(2-Carboxy-3-Chlorophenyl)-Anthranilic Acid beta-glucuronidase (TLF_A_M6_GLCAASE)
   Water + N-(2-Carboxy-3-Chlorophenyl)-Anthranilic Acid → D-glucuronate + proton + Tolfenamic Acid 4  (cytosol)
   Genes: 1116031.3.1874_56.peg

176. N-(2-Methyl-3-Chloro-4-Metoxyphenyl)-Anthranilic Acid beta-glucuronidase (TLF_A_M9_GLCAASE)
   Water + N-(2-Methyl-3-Chloro-4-Metoxyphenyl)-Anthranilic Acid → D-glucuronate + proton + Tolfenamic Acid 1X  (cytosol)
   Genes: 1116031.3.1874_56.peg

177. Telmisartan Glucuronide beta-glucuronidase (TLMS_GLC_GLCAASE)
   Water + Telmisartan Glucuronide → D-glucuronate + proton + Telmisartan  (cytosol)
   Genes: 1116031.3.1874_56.peg

178. Tolcapone N-Acetyl Amino Glucuronide beta-glucuronidase (TOLCP_AC_GLC_GLCAASE)
   Water + Tolcapone N-Acetyl Amino Glucuronide → D-glucuronate + Tolcapone N-Acetyl Amino Metabolite  (cytosol)
   Genes: 1116031.3.1874_56.peg

179. Tolcapone Amine Glucuronide beta-glucuronidase (TOLCP_AM_GLC_GLCAASE)
   Water + Tolcapone Amine Glucuronide → D-glucuronate + Tolcapone Amine Derivative  (cytosol)
   Genes: 1116031.3.1874_56.peg

180. Tolcapone 3-Beta-D-Glucuronide beta-glucuronidase (TOLCP_GLC_GLCAASE)
   Water + Tolcapone 3-Beta-D-Glucuronide → D-glucuronate + Tolcapone  (cytosol)
   Genes: 1116031.3.1874_56.peg

181. Tempol 1-O-Glucuronide And 4-O-Glucoside beta-glucuronidase (TPNO_1GLC_4G_GLCAASE)
   Water + Tempol 1-O-Glucuronide And 4-O-Glucoside → D-glucuronate + proton + Tempol 4-O-Glucoside  (cytosol)
   Genes: 1116031.3.1874_56.peg

182. Tempol 4-O-Glucuronide beta-glucuronidase (TPNO_4GLC_GLCAASE)
   Water + Tempol 4-O-Glucuronide → D-glucuronate + proton + Tempol Hydroxylamine  (cytosol)
   Genes: 1116031.3.1874_56.peg

183. thiomethyl-sulphoxide-acetaminophen-glucuronide beta-glucuronidase (TSACMGLUC_GLCAASE)
   Water + thiomethyl-sulphoxide-acetaminophen-glucuronide → D-glucuronate + thiomethyl-sulphoxide-conjugate-acetaminophen  (cytosol)
   Genes: 1116031.3.1874_56.peg

184. Eltrombopag M3 (Glucuronide Conjugate) beta-glucuronidase (ELTR_M3_GLCAASE)
   2 S-Adenosyl-L-homocysteine + Eltrombopag M3 (Glucuronide Conjugate) + 4 proton + 2 Nicotinamide adenine dinucleotide - reduced → 2 S-Adenosyl-L-methionine + D-glucuronate + 2 Nicotinamide adenine dinucleotide + Sb-611855 (Intermediate Of M3)  (cytosol)
   Genes: 1116031.3.1874_56.peg

185. glucuronide-conjugate of 3-methoxy-acetaminophen beta-glucuronidase (GLC3MEACP_GLCAASE)
   S-Adenosyl-L-methionine + glucuronide-conjugate of 3-methoxy-acetaminophen + Water → 3-methoxy-acetaminophen + S-Adenosyl-L-homocysteine + D-glucuronate + proton  (cytosol)
   Genes: 1116031.3.1874_56.peg